Model Exported from COBRA Toolbox (emilpaulitz/PCM): MetaCyc:glycolysis I (from glucose 6-phosphate)
Organism: Arabidopsis thaliana
10 reactions and 29 genes.

1. 2-phospho-D-glycerate hydro-lyase (phosphoenolpyruvate-forming) (R00658), EC 4.2.1.11
   2-Phosphoglycerate <-> H2O, water + Phosphoenolpyruvate  (chloroplast)
   Genes: LOC104421210 or lcl_NC_052613.1_prot_XP_010031396.2_755

2. D-Fructose-1,6-bisphosphate 1-phosphohydrolase (R00762), EC 3.1.3.11
   H2O, water + Fructose 1,6-bisphosphate -> Orthophosphate + 2 H+, proton + D-Fructose 6-phosphate  (chloroplast)
   Genes: LOC104433100 or LOC104433102 or lcl_NC_052612.1_prot_XP_010044046.1_1375

3. ATP:D-fructose-6-phosphate 1-phosphotransferase (R00756), EC 2.7.1.11
   Adenosine 5-triphosphate + H+, proton + D-Fructose 6-phosphate -> Adenosine 5-diphosphate + Fructose 1,6-bisphosphate  (chloroplast)
   Genes: LOC104418330 or LOC104449962 or lcl_NC_052620.1_prot_XP_010027951.2_647

4. ATP:3-phospho-D-glycerate 1-phosphotransferase (R01512), EC 2.7.2.3
   Adenosine 5-triphosphate + 3-Phosphoglycerate <-> Adenosine 5-diphosphate + 3-Phospho-D-glyceroyl phosphate  (chloroplast)
   Genes: LOC104448686 or lcl_NC_052617.1_prot_XP_010060861.1_1348 or lcl_NC_052617.1_prot_XP_010064085.2_5024

5. Pyr kinase (PyrK_h), EC 2.7.1.40
   Adenosine 5-diphosphate + Phosphoenolpyruvate + H+, proton -> Adenosine 5-triphosphate + Pyruvate  (chloroplast)
   Genes: (PKp3 [At1g32440] and lcl_NC_052619.1_prot_XP_010069412.1_627) or (lcl_NC_052619.1_prot_XP_010069412.1_627 and lcl_NC_052612.1_prot_XP_010059956.2_3491)

6. ATP:pyruvate,water phosphotransferase (R00199), EC 2.7.9.2
   H2O, water + Adenosine 5-triphosphate + Pyruvate -> Orthophosphate + Adenosine 5-monophosphate + Phosphoenolpyruvate + 2 H+, proton  (chloroplast)
   Genes: GRMZM2G412611_T01.CDS
   Note: Evidence and GPR from Uniprot or BRENDA

7. D-fructose-1,6-bisphosphate D-glyceraldehyde-3-phosphate-lyase (glycerone-phosphate-forming) (R01068), EC 4.1.2.13
   Fructose 1,6-bisphosphate <-> 4 H+, proton + Dihydroxyacetone phosphate + Glyceraldehyde 3-phosphate  (chloroplast)
   Genes: LOC104418880 or LOC104433167 or LOC104453379 or lcl_NC_052613.1_prot_XP_010044133.2_3531 or lcl_NC_052618.1_prot_XP_010066215.2_1634 or lcl_NC_052620.1_prot_XP_010028648.1_1532

8. D-glyceraldehyde-3-phosphate aldose-ketose-isomerase (R01015), EC 5.3.1.1
   Glyceraldehyde 3-phosphate <-> Dihydroxyacetone phosphate  (chloroplast)
   Genes: LOC104418911 or lcl_NC_052620.1_prot_XP_010028689.1_1573

9. alpha-D-Glucose 6-phosphate ketol-isomerase (R02740), EC 5.3.1.9
   alpha-D-Glucose 6-phosphate <-> D-Fructose 6-phosphate  (chloroplast)
   Genes: LOC104449168 or lcl_NC_052622.1_prot_XP_010061514.2_3053

10. D-phosphoglycerate 2,3-phosphomutase (R01518), EC 5.4.2.11, 5.4.2.12
   2-Phosphoglycerate <-> 3-Phosphoglycerate  (chloroplast)
   Genes: lcl_NC_052617.1_prot_XP_010061820.2_2471 or lcl_NC_052617.1_prot_XP_010061821.2_2472 or lcl_NC_052617.1_prot_XP_010061825.2_2470 or lcl_NC_052622.1_prot_XP_010060165.2_3072